Microbial metabolism in diverse environments - Charadrius vociferus (killdeer)
KEGG pathway cvf01120
Organism: Charadrius vociferus (killdeer) (Eukaryotes > Animals > Birds > other Neoaves)
Projected from a reference pathway through KEGG orthologs, so not all of it need apply to this organism.
Class: Pathway map

Pentose phosphate pathway (Pentose phosphate cycle) (module M00004, complete in this genome):
1) beta-D-Glucose 6-phosphate <=> D-Glucono-1,5-lactone 6-phosphate. beta-D-Glucose 6-phosphate + NADP+ <=> D-Glucono-1,5-lactone 6-phosphate + NADPH + H+ (R02736, EC 1.1.1.363, 1.1.1.49). Catalysed by hexose-6-phosphate dehydrogenase: H6PD (104290473).
2) D-Glucono-1,5-lactone 6-phosphate <=> 6-Phospho-D-gluconate. D-Glucono-1,5-lactone 6-phosphate + H2O <=> 6-Phospho-D-gluconate (R02035, EC 3.1.1.31). Catalysed by 6-phosphogluconolactonase: PGLS (104296021).
3) 6-Phospho-D-gluconate <=> D-Ribulose 5-phosphate. 6-Phospho-D-gluconate + NADP+ <=> D-Ribulose 5-phosphate + CO2 + NADPH + H+ (R01528, EC 1.1.1.44). Catalysed by 6-phosphogluconate dehydrogenase: PGD (104290460). Alternatively: 6-Phospho-D-gluconate + NAD+ <=> D-Ribulose 5-phosphate + CO2 + NADH + H+ (R10221, EC 1.1.1.343). Catalysed by 6-phosphogluconate dehydrogenase: PGD.
4) D-Ribulose 5-phosphate <=> D-Xylulose 5-phosphate (R01529, EC 5.1.3.1). Catalysed by ribulose-phosphate 3-epimerase: RPE (104288724).
5) From the product of step 3: D-Ribulose 5-phosphate <=> D-Ribose 5-phosphate. D-Ribose 5-phosphate <=> D-Ribulose 5-phosphate (R01056, EC 5.3.1.6). Catalysed by ribose 5-phosphate isomerase A: RPIA (104284249).
6) D-Ribose 5-phosphate + D-Xylulose 5-phosphate <=> Sedoheptulose 7-phosphate + D-Glyceraldehyde 3-phosphate. Sedoheptulose 7-phosphate + D-Glyceraldehyde 3-phosphate <=> D-Ribose 5-phosphate + D-Xylulose 5-phosphate (R01641, EC 2.2.1.1). Catalysed by transketolase: TKT (104282803).
7) Sedoheptulose 7-phosphate + D-Glyceraldehyde 3-phosphate <=> D-Erythrose 4-phosphate + D-Fructose 6-phosphate (R08575, EC 2.2.1.2). Catalysed by transaldolase: TALDO1 (104293017).
8) D-Erythrose 4-phosphate + D-Xylulose 5-phosphate <=> D-Fructose 6-phosphate + D-Glyceraldehyde 3-phosphate. D-Fructose 6-phosphate + D-Glyceraldehyde 3-phosphate <=> D-Erythrose 4-phosphate + D-Xylulose 5-phosphate (R01067, EC 2.2.1.1). Catalysed by transketolase: TKT.
9) D-Fructose 6-phosphate <=> alpha-D-Glucose 6-phosphate. alpha-D-Glucose 6-phosphate <=> D-Fructose 6-phosphate (R13199, EC 5.3.1.9). Catalysed by glucose-6-phosphate isomerase: GPI (104283248).
10) alpha-D-Glucose 6-phosphate <=> beta-D-Glucose 6-phosphate (R02739, EC 5.3.1.9). Catalysed by glucose-6-phosphate isomerase: GPI.

Reductive pentose phosphate cycle (Calvin cycle) (module M00165, partly present):
1) CO2 + D-Ribulose 1,5-bisphosphate <=> 3-Phospho-D-glycerate. Reaction R00024. No gene is listed for this step.
2) 3-Phospho-D-glycerate <=> 3-Phospho-D-glyceroyl phosphate. ATP + 3-Phospho-D-glycerate <=> ADP + 3-Phospho-D-glyceroyl phosphate (R01512, EC 2.7.2.3). Catalysed by phosphoglycerate kinase: PGK1 (104291482).
3) 3-Phospho-D-glyceroyl phosphate <=> D-Glyceraldehyde 3-phosphate. D-Glyceraldehyde 3-phosphate + Orthophosphate + NAD+ <=> 3-Phospho-D-glyceroyl phosphate + NADH + H+ (R01061, EC 1.2.1.12). Catalysed by glyceraldehyde 3-phosphate dehydrogenase (phosphorylating): GAPDH (104293089).
4) D-Glyceraldehyde 3-phosphate <=> Glycerone phosphate (R01015, EC 5.3.1.1). Catalysed by triosephosphate isomerase (TIM): TPI1 (104292972).
5) D-Glyceraldehyde 3-phosphate + Glycerone phosphate <=> D-Fructose 1,6-bisphosphate. D-Fructose 1,6-bisphosphate <=> Glycerone phosphate + D-Glyceraldehyde 3-phosphate (R01068, EC 4.1.2.13). Catalysed by fructose-bisphosphate aldolase, class I: ALDOB (104285358), ALDOC (104286626).
6) D-Fructose 1,6-bisphosphate <=> D-Fructose 6-phosphate. D-Fructose 1,6-bisphosphate + H2O <=> D-Fructose 6-phosphate + Orthophosphate (R00762, EC 3.1.3.11). Catalysed by fructose-1,6-bisphosphatase I: 104287170, 104287187.
7) D-Fructose 6-phosphate + D-Glyceraldehyde 3-phosphate <=> D-Erythrose 4-phosphate + D-Xylulose 5-phosphate. Reaction R01067 (TKT), as in step 8 of module M00004.
8) D-Erythrose 4-phosphate + Glycerone phosphate <=> Sedoheptulose 1,7-bisphosphate. Sedoheptulose 1,7-bisphosphate <=> Glycerone phosphate + D-Erythrose 4-phosphate (R01829, EC 4.1.2.13). Catalysed by fructose-bisphosphate aldolase, class I: ALDOB, ALDOC.
9) From the product of step 7: D-Erythrose 4-phosphate + D-Fructose 6-phosphate <=> Sedoheptulose 7-phosphate + D-Glyceraldehyde 3-phosphate. Reaction R08575 (TALDO1), as in step 7 of module M00004.
10) From the product of step 8: Sedoheptulose 1,7-bisphosphate <=> Sedoheptulose 7-phosphate. Reaction R01845. No gene is listed for this step.
11) Sedoheptulose 7-phosphate + D-Glyceraldehyde 3-phosphate <=> D-Ribose 5-phosphate + D-Xylulose 5-phosphate. Reaction R01641 (TKT), as in step 6 of module M00004.
12) D-Ribose 5-phosphate <=> D-Ribulose 5-phosphate. Reaction R01056 (RPIA), as in step 5 of module M00004.
13) From the product of step 11: D-Xylulose 5-phosphate <=> D-Ribulose 5-phosphate. Reaction R01529 (RPE), as in step 4 of module M00004.
14) D-Ribulose 5-phosphate <=> D-Ribulose 1,5-bisphosphate. Reaction R01523. No gene is listed for this step.

Further reactions:
- Acetyl-CoA <=> Malonyl-CoA. ATP + Acetyl-CoA + HCO3- <=> ADP + Orthophosphate + Malonyl-CoA (R00742, EC 6.4.1.2). Catalysed by acetyl-CoA carboxylase / biotin carboxylase 2: ACACB (104282293); acetyl-CoA carboxylase / biotin carboxylase 1: ACACA (104283306).
- 3-Hydroxypropionyl-CoA <=> Propenoyl-CoA. 3-Hydroxypropionyl-CoA <=> Propenoyl-CoA + H2O (R03045, EC 4.2.1.17). Catalysed by enoyl-CoA hydratase: ECHS1 (104283523); enoyl-CoA hydratase / 3-hydroxyacyl-CoA dehydrogenase / 3,2-trans-enoyl-CoA isomerase: EHHADH (104288562); enoyl-CoA hydratase / long-chain 3-hydroxyacyl-CoA dehydrogenase: HADHA (104291167).
- Propanoyl-CoA <=> (S)-Methylmalonyl-CoA. ATP + Propanoyl-CoA + HCO3- <=> ADP + Orthophosphate + (S)-Methylmalonyl-CoA (R01859, EC 6.4.1.3). Catalysed by propionyl-CoA carboxylase alpha subunit: PCCA (104292633); propionyl-CoA carboxylase beta subunit: PCCB (104288545).
- (S)-Methylmalonyl-CoA <=> (R)-Methylmalonyl-CoA. (R)-Methylmalonyl-CoA <=> (S)-Methylmalonyl-CoA (R02765, EC 5.1.99.1). Catalysed by methylmalonyl-CoA/ethylmalonyl-CoA epimerase: MCEE (104287121).
- (R)-Methylmalonyl-CoA <=> Succinyl-CoA (R00833, EC 5.4.99.2). Catalysed by methylmalonyl-CoA mutase: MMUT (104296076).
- Succinate <=> Fumarate. Quinone + Succinate <=> Hydroquinone + Fumarate (R02164, EC 1.3.5.1). Catalysed by succinate dehydrogenase (ubiquinone) flavoprotein subunit: SDHA (104286800); succinate dehydrogenase (ubiquinone) iron-sulfur subunit: SDHB (104282018); succinate dehydrogenase (ubiquinone) cytochrome b560 subunit: SDHC (104282689); succinate dehydrogenase (ubiquinone) membrane anchor subunit: SDHD (104284182).
- Fumarate <=> (S)-Malate. (S)-Malate <=> Fumarate + H2O (R01082, EC 4.2.1.2). Catalysed by fumarate hydratase, class II: FH (104286810).
- Crotonoyl-CoA <=> (S)-3-Hydroxybutanoyl-CoA. (S)-3-Hydroxybutanoyl-CoA <=> Crotonoyl-CoA + H2O (R03026, EC 4.2.1.17). Catalysed by enoyl-CoA hydratase: ECHS1; enoyl-CoA hydratase / 3-hydroxyacyl-CoA dehydrogenase / 3,2-trans-enoyl-CoA isomerase: EHHADH; enoyl-CoA hydratase / long-chain 3-hydroxyacyl-CoA dehydrogenase: HADHA.
- (S)-3-Hydroxybutanoyl-CoA <=> Acetoacetyl-CoA. (S)-3-Hydroxybutanoyl-CoA + NAD+ <=> Acetoacetyl-CoA + NADH + H+ (R01975, EC 1.1.1.35). Catalysed by 3-hydroxyacyl-CoA dehydrogenase: HADH (104286876); enoyl-CoA hydratase / 3-hydroxyacyl-CoA dehydrogenase / 3,2-trans-enoyl-CoA isomerase: EHHADH.
- Acetoacetyl-CoA <=> Acetyl-CoA. 2 Acetyl-CoA <=> CoA + Acetoacetyl-CoA (R00238, EC 2.3.1.9). Catalysed by acetyl-CoA C-acetyltransferase: ACAT1 (104291663), ACAT2 (104295740).
- Oxaloacetate <=> (S)-Malate. (S)-Malate + NAD+ <=> Oxaloacetate + NADH + H+ (R00342, EC 1.1.1.37). Catalysed by malate dehydrogenase: MDH1 (104285636); malate dehydrogenase: MDH2 (104286591).
- 2-Oxoglutarate <=> Isocitrate. Isocitrate + NADP+ <=> 2-Oxoglutarate + CO2 + NADPH + H+ (R00267, EC 1.1.1.42). Catalysed by isocitrate dehydrogenase: 104287510, IDH1 (104291016).
- Isocitrate <=> cis-Aconitate. Isocitrate <=> cis-Aconitate + H2O (R01900, EC 4.2.1.3). Catalysed by aconitate hydratase: ACO1 (104286651), ACO2 (104295522).
- cis-Aconitate <=> Citrate. Citrate <=> cis-Aconitate + H2O (R01325, EC 4.2.1.3). Catalysed by aconitate hydratase: ACO1, ACO2.
- Citrate <=> Acetyl-CoA. ATP + Citrate + CoA <=> ADP + Orthophosphate + Acetyl-CoA + Oxaloacetate (R00352, EC 2.3.3.8). Catalysed by ATP citrate (pro-S)-lyase: ACLY (104294778).
- (2S)-Ethylmalonyl-CoA <=> (2R)-Ethylmalonyl-CoA (R09979, EC 5.1.99.1). Catalysed by methylmalonyl-CoA/ethylmalonyl-CoA epimerase: MCEE.
- Isocitrate <=> Oxalosuccinate. Isocitrate + NADP+ <=> Oxalosuccinate + NADPH + H+ (R01899, EC 1.1.1.42). Catalysed by isocitrate dehydrogenase: 104287510, IDH1.
- Oxalosuccinate <=> 2-Oxoglutarate. Oxalosuccinate <=> 2-Oxoglutarate + CO2 (R00268, EC 1.1.1.42). Catalysed by isocitrate dehydrogenase: 104287510, IDH1.
- 2-Oxoglutarate <=> L-Glutamate. L-Glutamate + NADP+ + H2O <=> 2-Oxoglutarate + Ammonia + NADPH + H+ (R00248, EC 1.4.1.3). Catalysed by glutamate dehydrogenase (NAD(P)+): GLUD1 (104293545), 104294043.
- L-2-Aminoadipate <=> 2-Oxoadipate. L-2-Aminoadipate + 2-Oxoglutarate <=> 2-Oxoadipate + L-Glutamate (R01939, EC 2.6.1.39). Catalysed by kynurenine/2-aminoadipate aminotransferase: AADAT (104294163).
- Glycine <=> L-Serine. 5,10-Methylenetetrahydrofolate + Glycine + H2O <=> Tetrahydrofolate + L-Serine (R00945, EC 2.1.2.1). Catalysed by glycine hydroxymethyltransferase: SHMT2 (104282067), SHMT1 (104289573).
- L-Serine <=> Hydroxypyruvate. L-Serine + Glyoxylate <=> Hydroxypyruvate + Glycine (R00588, EC 2.6.1.45). Catalysed by alanine-glyoxylate transaminase / serine-glyoxylate transaminase / serine-pyruvate transaminase: AGXT (104293556).
- Hydroxypyruvate <=> D-Glycerate. D-Glycerate + NAD+ <=> Hydroxypyruvate + NADH + H+ (R01388, EC 1.1.1.81). Catalysed by glyoxylate/hydroxypyruvate reductase: GRHPR (104282457).
- D-Glycerate <=> 2-Phospho-D-glycerate. D-Glycerate + ATP <=> 2-Phospho-D-glycerate + ADP (R08572, EC 2.7.1.165). Catalysed by glycerate 2-kinase: GLYCTK (104291932).
- 2-Phospho-D-glycerate <=> Phosphoenolpyruvate. 2-Phospho-D-glycerate <=> Phosphoenolpyruvate + H2O (R00658, EC 4.2.1.11). Catalysed by enolase 1/2/3: ENO1 (104290474), ENO2 (104292955).
- 5-Carboxy-2-pentenoyl-CoA <=> (3S)-3-Hydroxyadipyl-CoA. 5-Carboxy-2-pentenoyl-CoA + H2O <=> (3S)-3-Hydroxyadipyl-CoA (R06942, EC 4.2.1.17). Catalysed by enoyl-CoA hydratase: ECHS1; enoyl-CoA hydratase / 3-hydroxyacyl-CoA dehydrogenase / 3,2-trans-enoyl-CoA isomerase: EHHADH; enoyl-CoA hydratase / long-chain 3-hydroxyacyl-CoA dehydrogenase: HADHA.
- (3S)-3-Hydroxyadipyl-CoA <=> 3-Oxoadipyl-CoA. (3S)-3-Hydroxyadipyl-CoA + NAD+ <=> 3-Oxoadipyl-CoA + NADH + H+ (R06941, EC 1.1.1.35). Catalysed by 3-hydroxyacyl-CoA dehydrogenase: HADH; enoyl-CoA hydratase / 3-hydroxyacyl-CoA dehydrogenase / 3,2-trans-enoyl-CoA isomerase: EHHADH.
- Oxaloacetate <=> L-Aspartate. L-Aspartate + 2-Oxoglutarate <=> Oxaloacetate + L-Glutamate (R00355, EC 2.6.1.1). Catalysed by aspartate aminotransferase, cytoplasmic: GOT1 (104288814); aspartate aminotransferase, mitochondrial: GOT2 (104284872).
- Pyruvate <=> L-Alanine. L-Alanine + 2-Oxoglutarate <=> Pyruvate + L-Glutamate (R00258, EC 2.6.1.2). Catalysed by alanine transaminase: GPT2 (104294453).
- Acetate <=> Acetyl-CoA. ATP + Acetate + CoA <=> AMP + Diphosphate + Acetyl-CoA (R00235, EC 6.2.1.1). Catalysed by acetyl-CoA synthetase: 104288252, ACSS2 (104292676), ACSS1 (104295153).
- Formate + Tetrahydrofolate <=> 10-Formyltetrahydrofolate. Tetrahydrofolate + Formate + ATP <=> ADP + Orthophosphate + 10-Formyltetrahydrofolate (R00943, EC 6.3.4.3). Catalysed by methylenetetrahydrofolate dehydrogenase (NADP+) / methenyltetrahydrofolate cyclohydrolase / formyltetrahydrofolate synthetase: MTHFD1 (104291912).
- 10-Formyltetrahydrofolate <=> 5,10-Methenyltetrahydrofolate. 5,10-Methenyltetrahydrofolate + H2O <=> 10-Formyltetrahydrofolate + H+ (R01655, EC 3.5.4.9). Catalysed by methylenetetrahydrofolate dehydrogenase (NADP+) / methenyltetrahydrofolate cyclohydrolase / formyltetrahydrofolate synthetase: MTHFD1.
- 5,10-Methenyltetrahydrofolate <=> 5,10-Methylenetetrahydrofolate. 5,10-Methylenetetrahydrofolate + NADP+ <=> 5,10-Methenyltetrahydrofolate + NADPH (R01220, EC 1.5.1.5). Catalysed by methylenetetrahydrofolate dehydrogenase (NADP+) / methenyltetrahydrofolate cyclohydrolase / formyltetrahydrofolate synthetase: MTHFD1.
- (2R)-3-Sulfolactate <=> 3-Sulfopyruvate. (2R)-3-Sulfolactate + NAD+ <=> 3-Sulfopyruvate + NADH + H+ (R07136, EC 1.1.1.37). Catalysed by malate dehydrogenase: MDH1; malate dehydrogenase: MDH2.
- 3-Oxopropanoate <=> Acetyl-CoA. 3-Oxopropanoate + CoA + NAD+ <=> Acetyl-CoA + CO2 + NADH + H+ (R00705, EC 1.2.1.18, 1.2.1.27). Catalysed by malonate-semialdehyde dehydrogenase (acetylating) / methylmalonate-semialdehyde dehydrogenase: ALDH6A1 (104288198).
- 3-Oxopropanoate <=> Acetyl-CoA. 3-Oxopropanoate + CoA + NADP+ <=> Acetyl-CoA + CO2 + NADPH + H+ (R00706, EC 1.2.1.18). Catalysed by malonate-semialdehyde dehydrogenase (acetylating) / methylmalonate-semialdehyde dehydrogenase: ALDH6A1.
- Glycerone <=> Glycerone phosphate. ATP + Glycerone <=> ADP + Glycerone phosphate (R01011, EC 2.7.1.29). Catalysed by triose/dihydroxyacetone kinase / FAD-AMP lyase (cyclizing): TKFC (104288860).
- D-Fructose 6-phosphate <=> D-Fructose 1,6-bisphosphate. ATP + D-Fructose 6-phosphate <=> ADP + D-Fructose 1,6-bisphosphate (R00756, EC 2.7.1.11). Catalysed by 6-phosphofructokinase 1: 104288553, 104291815, PFKP (104295364).
- (S)-Malate <=> Pyruvate + CO2. (S)-Malate + NADP+ <=> Pyruvate + CO2 + NADPH + H+ (R00216, EC 1.1.1.40). Catalysed by malate dehydrogenase (oxaloacetate-decarboxylating)(NADP+): ME3 (104283049), ME1 (104288641).
- Sulfate <=> Adenylyl sulfate. ATP + Sulfate <=> Diphosphate + Adenylyl sulfate (R00529, EC 2.7.7.4). Catalysed by 3'-phosphoadenosine 5'-phosphosulfate synthase: PAPSS2 (104283494), PAPSS1 (104286849).
- Adenylyl sulfate <=> 3'-Phosphoadenylyl sulfate. ATP + Adenylyl sulfate <=> ADP + 3'-Phosphoadenylyl sulfate (R00509, EC 2.7.1.25). Catalysed by 3'-phosphoadenosine 5'-phosphosulfate synthase: PAPSS2, PAPSS1.
- Acetaldehyde <=> Acetate. Acetaldehyde + NAD+ + H2O <=> Acetate + NADH + H+ (R00710, EC 1.2.1.3). Catalysed by aldehyde dehydrogenase (NAD+): ALDH2 (104282223), 104284374, 104284405; aldehyde dehydrogenase family 9 member A1: ALDH9A1 (104293413); aldehyde dehydrogenase family 7 member A1: ALDH7A1 (104294242).
- Acetaldehyde <=> Acetate. Acetaldehyde + NADP+ + H2O <=> Acetate + NADPH + H+ (R00711, EC 1.2.1.5). Catalysed by aldehyde dehydrogenase (NAD(P)+): 104293649, 104293650.
- Glycolate <=> Glyoxylate. Glycolate + NADP+ <=> Glyoxylate + NADPH + H+ (R00465, EC 1.1.1.79). Catalysed by glyoxylate/hydroxypyruvate reductase: GRHPR.
- Glycolate <=> Glyoxylate. Glycolate + Oxygen <=> Glyoxylate + Hydrogen peroxide (R00475, EC 1.1.3.15). Catalysed by (S)-2-hydroxy-acid oxidase: HAO1 (104287336), HAO2 (104293173).
- Succinate <=> Succinyl-CoA. ITP + Succinate + CoA <=> IDP + Orthophosphate + Succinyl-CoA (R00727, EC 6.2.1.4). Catalysed by succinyl-CoA synthetase alpha subunit: SUCLG1 (104284248); succinyl-CoA synthetase beta subunit: SUCLA2 (104281589), SUCLG2 (104285194).
- Fumarate + Acetoacetate <=> 4-Fumarylacetoacetate. Acetoacetate + Fumarate <=> 4-Fumarylacetoacetate + H2O (R01364, EC 3.7.1.2). Catalysed by fumarylacetoacetase: FAH (104287402).
- Pyruvate <=> Phosphoenolpyruvate. ATP + Pyruvate <=> ADP + Phosphoenolpyruvate (R00200, EC 2.7.1.40). Catalysed by pyruvate kinase: PKM (104295767).
- Pyruvate <=> Acetyl-CoA. Pyruvate + CoA + NAD+ <=> Acetyl-CoA + CO2 + NADH + H+ (R00209, EC 1.2.1.104). Catalysed by pyruvate dehydrogenase E1 component subunit alpha: PDHA1 (104286246); pyruvate dehydrogenase E1 component subunit beta: PDHB (104293074); dihydrolipoyl dehydrogenase: DLD (104291611); pyruvate dehydrogenase E2 component (dihydrolipoyllysine-residue acetyltransferase): DLAT (104284180).
- Succinate semialdehyde <=> Succinate. Succinate semialdehyde + NAD+ + H2O <=> Succinate + NADH + H+ (R00713, EC 1.2.1.24). Catalysed by succinate-semialdehyde dehydrogenase: ALDH5A1 (104288420).
- Oxaloacetate <=> Phosphoenolpyruvate. GTP + Oxaloacetate <=> GDP + Phosphoenolpyruvate + CO2 (R00431, EC 4.1.1.32). Catalysed by phosphoenolpyruvate carboxykinase (GTP): PCK1 (104293925).
- Oxaloacetate <=> Phosphoenolpyruvate. ITP + Oxaloacetate <=> IDP + Phosphoenolpyruvate + CO2 (R00726, EC 4.1.1.32). Catalysed by phosphoenolpyruvate carboxykinase (GTP): PCK1.
- L-Glutamate <=> 2-Oxoglutarate. L-Glutamate + NAD+ + H2O <=> 2-Oxoglutarate + Ammonia + NADH + H+ (R00243, EC 1.4.1.3). Catalysed by glutamate dehydrogenase (NAD(P)+): GLUD1, 104294043.
- 2-Oxoglutarate <=> Succinyl-CoA. 2-Oxoglutarate + CoA + NAD+ <=> Succinyl-CoA + CO2 + NADH + H+ (R08549, EC 1.2.1.105). Catalysed by 2-oxoglutarate dehydrogenase E1 component: OGDH (104282135), OGDHL (104293535); dihydrolipoyl dehydrogenase: DLD; 2-oxoglutarate dehydrogenase E2 component (dihydrolipoamide succinyltransferase): DLST (104288259).
- L-Glutamate <=> 4-Aminobutanoate. L-Glutamate <=> 4-Aminobutanoate + CO2 (R00261, EC 4.1.1.15). Catalysed by glutamate decarboxylase: 104285486, GAD2 (104291345), GAD1 (104294890).
- 4-Aminobutanoate <=> Succinate semialdehyde. 4-Aminobutanoate + 2-Oxoglutarate <=> Succinate semialdehyde + L-Glutamate (R01648, EC 2.6.1.19). Catalysed by 4-aminobutyrate aminotransferase / (S)-3-amino-2-methylpropionate transaminase: ABAT (104284555).
- L-Glutamate <=> L-Glutamyl-tRNA(Glu). tRNA(Glu) + L-Glutamate + ATP <=> L-Glutamyl-tRNA(Glu) + Diphosphate + AMP (R05578, EC 6.1.1.17). Catalysed by bifunctional glutamyl/prolyl-tRNA synthetase: EPRS1 (104294672).
- 5-Aminolevulinate <=> Porphobilinogen. 2 5-Aminolevulinate <=> Porphobilinogen + 2 H2O (R00036, EC 4.2.1.24). Catalysed by porphobilinogen synthase: ALAD (104291121).
- Porphobilinogen <=> Hydroxymethylbilane. 4 Porphobilinogen + H2O <=> Hydroxymethylbilane + 4 Ammonia (R00084, EC 2.5.1.61). Catalysed by hydroxymethylbilane synthase: HMBS (104281515).
- Hydroxymethylbilane <=> Uroporphyrinogen III. Hydroxymethylbilane <=> Uroporphyrinogen III + H2O (R03165, EC 4.2.1.75). Catalysed by uroporphyrinogen-III synthase: UROS (104293231).
- Isocitrate <=> 2-Oxoglutarate. Isocitrate + NAD+ <=> 2-Oxoglutarate + CO2 + NADH + H+ (R00709, EC 1.1.1.41). Catalysed by isocitrate dehydrogenase (NAD+): IDH3B (104286983), IDH3A (104287983).
- 3-Phospho-D-glycerate <=> 3-Phosphonooxypyruvate. 3-Phospho-D-glycerate + NAD+ <=> 3-Phosphonooxypyruvate + NADH + H+ (R01513, EC 1.1.1.95). Catalysed by D-3-phosphoglycerate dehydrogenase / 2-oxoglutarate reductase: PHGDH (104293389).
- D-Ribose 5-phosphate <=> 5-Phospho-alpha-D-ribose 1-diphosphate. ATP + D-Ribose 5-phosphate <=> AMP + 5-Phospho-alpha-D-ribose 1-diphosphate (R01049, EC 2.7.6.1). Catalysed by ribose-phosphate pyrophosphokinase: PRPS2 (104287266).
- L-2-Aminoadipate 6-semialdehyde <=> L-2-Aminoadipate. L-2-Aminoadipate 6-semialdehyde + NAD+ + H2O <=> L-2-Aminoadipate + NADH + H+ (R03102, EC 1.2.1.31). Catalysed by aldehyde dehydrogenase family 7 member A1: ALDH7A1.
- L-2-Aminoadipate 6-semialdehyde <=> L-2-Aminoadipate. L-2-Aminoadipate 6-semialdehyde + NADP+ + H2O <=> L-2-Aminoadipate + NADPH + H+ (R03103, EC 1.2.1.31). Catalysed by aldehyde dehydrogenase family 7 member A1: ALDH7A1.
- L-Serine <=> 5,10-Methylenetetrahydromethanopterin. L-Serine + 5,6,7,8-Tetrahydromethanopterin <=> 5,10-Methylenetetrahydromethanopterin + Glycine + H2O (R09099, EC 2.1.2.1). Catalysed by glycine hydroxymethyltransferase: SHMT2, SHMT1.
- 2-Phospho-D-glycerate <=> 3-Phospho-D-glycerate (R01518, EC 5.4.2.11). Catalysed by 2,3-bisphosphoglycerate-dependent phosphoglycerate mutase: PGAM1 (104288831); bisphosphoglycerate/phosphoglycerate mutase: BPGM (104281617).
- alpha-D-Glucose 6-phosphate <=> beta-D-Fructose 6-phosphate (R02740, EC 5.3.1.9). Catalysed by glucose-6-phosphate isomerase: GPI.
- Homogentisate <=> 4-Maleylacetoacetate. Homogentisate + Oxygen <=> 4-Maleylacetoacetate (R02519, EC 1.13.11.5). Catalysed by homogentisate 1,2-dioxygenase: HGD (104281842).
- 4-Maleylacetoacetate <=> 4-Fumarylacetoacetate (R03181, EC 5.2.1.2). Catalysed by maleylacetoacetate isomerase: GSTZ1 (104288215).
- 3-Fumarylpyruvate <=> Fumarate + Pyruvate. 3-Fumarylpyruvate + H2O <=> Fumarate + Pyruvate (R01085, EC 3.7.1.5). Catalysed by acylpyruvate hydrolase: FAHD1 (104294935).
- Gentisate aldehyde <=> 2,5-Dihydroxybenzoate. 2,5-Dihydroxybenzoate + Hydrogen peroxide <=> Gentisate aldehyde + Oxygen + H2O (R02657, EC 1.2.3.1). Catalysed by aldehyde oxidase: AOX1 (104291037), 104291038.
- S-(Hydroxymethyl)glutathione <=> S-Formylglutathione. S-(Hydroxymethyl)glutathione + NAD+ <=> S-Formylglutathione + NADH + H+ (R06983, EC 1.1.1.284). Catalysed by S-(hydroxymethyl)glutathione dehydrogenase / alcohol dehydrogenase: ADH5 (104284657).
- S-Formylglutathione <=> Formate. S-Formylglutathione + H2O <=> Formate + Glutathione (R00527, EC 3.1.2.12). Catalysed by S-formylglutathione hydrolase: ESD (104282802).
- 5-Methyltetrahydrofolate <=> 5,10-Methylenetetrahydrofolate. 5-Methyltetrahydrofolate + NADP+ <=> 5,10-Methylenetetrahydrofolate + NADPH + H+ (R01224, EC 1.5.1.53). Catalysed by methylenetetrahydrofolate reductase (NADPH): MTHFR (104290447).
- D-Gluconic acid <=> 6-Phospho-D-gluconate. ATP + D-Gluconic acid <=> ADP + 6-Phospho-D-gluconate (R01737, EC 2.7.1.12). Catalysed by gluconokinase: IDNK (104291286).
- Xanthine <=> Urate. Xanthine + NAD+ + H2O <=> Urate + NADH + H+ (R02103, EC 1.17.1.4). Catalysed by xanthine dehydrogenase/oxidase: XDH (104283638).
- Urate <=> 5-Hydroxyisourate. Urate + Oxygen + H2O <=> 5-Hydroxyisourate + Hydrogen peroxide (R02106, EC 1.7.3.3). Catalysed by urate oxidase: 104286147.
- Ammonia <=> L-Glutamine. ATP + L-Glutamate + Ammonia <=> ADP + Orthophosphate + L-Glutamine (R00253, EC 6.3.1.2). Catalysed by glutamine synthetase: 104289065, GLUL (104293339).
- 1,3,7-Trimethyluric acid <=> 3,6,8-Trimethylallantoin. 1,3,7-Trimethyluric acid + Oxygen + 2 H2O <=> 3,6,8-Trimethylallantoin + CO2 + Hydrogen peroxide (R07981, EC 1.7.3.3). Catalysed by urate oxidase: 104286147.
- 3'-Phosphoadenylyl sulfate <=> Adenylyl sulfate. 3'-Phosphoadenylyl sulfate + H2O <=> Adenylyl sulfate + Orthophosphate (R00508, EC 3.1.3.7). Catalysed by 3'(2'), 5'-bisphosphate nucleotidase: BPNT1 (104294673); Golgi-resident PAP phosphatase: BPNT2 (104293297).
- Hydrogen sulfide <=> S-Sulfanylglutathione. Hydrogen sulfide + Glutathione + Quinone <=> S-Sulfanylglutathione + Hydroquinone (R11929, EC 1.8.5.8). Catalysed by eukaryotic sulfide quinone oxidoreductase: SQOR (104287423).
- Methanethiol <=> Hydrogen sulfide. Methanethiol + Oxygen + H2O <=> Hydrogen sulfide + Formaldehyde + Hydrogen peroxide (R01851, EC 1.8.3.4). Catalysed by methanethiol oxidase: SELENBP1 (104289187), 104295964, 104295965, 104295967.
- Thiosulfate <=> Sulfite. Thiosulfate + Cyanide ion <=> Sulfite + Thiocyanate (R01931, EC 2.8.1.1). Catalysed by thiosulfate/3-mercaptopyruvate sulfurtransferase: MPST (104283651), 104283696.
- Carbamoyl phosphate <=> Ammonia + CO2. 2 ATP + Ammonia + CO2 + H2O <=> 2 ADP + Orthophosphate + Carbamoyl phosphate (R00149, EC 6.3.4.16). Catalysed by carbamoyl-phosphate synthase (ammonia): CPS1 (104288744).
- D-Glucose 1-phosphate <=> UDP-glucose. UTP + D-Glucose 1-phosphate <=> Diphosphate + UDP-glucose (R00289, EC 2.7.7.9). Catalysed by UTP--glucose-1-phosphate uridylyltransferase: UGP2 (104286408).
- UDP-glucose <=> UDP-glucuronate. UDP-glucose + H2O + 2 NAD+ <=> UDP-glucuronate + 2 NADH + 2 H+ (R00286, EC 1.1.1.22). Catalysed by UDPglucose 6-dehydrogenase: UGDH (104286361).
- O-Phospho-L-serine <=> L-Serine. O-Phospho-L-serine + H2O <=> L-Serine + Orthophosphate (R00582, EC 3.1.3.3). Catalysed by phosphoserine phosphatase: PSPH (104286540).
- Ethanol <=> Acetaldehyde. Ethanol + NADP+ <=> Acetaldehyde + NADPH + H+ (R00746, EC 1.1.1.2). Catalysed by alcohol dehydrogenase (NADP+): AKR1A1 (104286109).
- Ethanol <=> Acetaldehyde. Ethanol + NAD+ <=> Acetaldehyde + NADH + H+ (R00754, EC 1.1.1.1). Catalysed by S-(hydroxymethyl)glutathione dehydrogenase / alcohol dehydrogenase: ADH5.
- D-Fructose 1-phosphate <=> Glycerone phosphate. D-Fructose 1-phosphate <=> Glycerone phosphate + D-Glyceraldehyde (R02568, EC 4.1.2.13). Catalysed by fructose-bisphosphate aldolase, class I: ALDOB, ALDOC.
- alpha-D-Glucose <=> beta-D-Glucose (R01602, EC 5.1.3.3). Catalysed by aldose 1-epimerase: GALM (104293058).
- D-Glucono-1,5-lactone <=> D-Gluconic acid. D-Glucono-1,5-lactone + H2O <=> D-Gluconic acid (R01519, EC 3.1.1.17). Catalysed by gluconolactonase: 104283874, 104283875.
- beta-D-Glucose <=> beta-D-Glucose 6-phosphate. ATP + beta-D-Glucose <=> ADP + beta-D-Glucose 6-phosphate (R01600, EC 2.7.1.1, 2.7.1.2). Catalysed by hexokinase: HK2 (104293464), HK3 (104294082), HK1 (104294237), HKDC1 (104294247); glucokinase: GCK (104285069).
- beta-D-Glucose <=> beta-D-Glucose 6-phosphate. beta-D-Glucose + ADP <=> beta-D-Glucose 6-phosphate + AMP (R09086, EC 2.7.1.147). Catalysed by ADP-dependent glucokinase: ADPGK (104295788).
- alpha-D-Glucose <=> alpha-D-Glucose 6-phosphate. ATP + alpha-D-Glucose <=> ADP + alpha-D-Glucose 6-phosphate (R01786, EC 2.7.1.1, 2.7.1.2). Catalysed by hexokinase: HK2, HK3, HK1, HKDC1; glucokinase: GCK.
- alpha-D-Glucose <=> alpha-D-Glucose 6-phosphate. alpha-D-Glucose + ADP <=> alpha-D-Glucose 6-phosphate + AMP (R09085, EC 2.7.1.147). Catalysed by ADP-dependent glucokinase: ADPGK.
- D-Glucose 1-phosphate <=> alpha-D-Glucose 6-phosphate (R00959, EC 5.4.2.2). Catalysed by phosphoglucomutase: PGM1 (104285509); phosphoglucomutase / phosphopentomutase: PGM2 (104288071).
- Butanoyl-CoA <=> Crotonoyl-CoA. Butanoyl-CoA + FAD <=> FADH2 + Crotonoyl-CoA (R01175, EC 1.3.8.1). Catalysed by butyryl-CoA dehydrogenase: ACADS (104289620).
- Benzoyl phosphate <=> Benzoate. Benzoyl phosphate + H2O <=> Benzoate + Orthophosphate (R01421, EC 3.6.1.7). Catalysed by acylphosphatase: ACYP2 (104287317).
- Pyridoxal <=> 4-Pyridoxate. Pyridoxal + Oxygen + H2O <=> 4-Pyridoxate + Hydrogen peroxide (R01709, EC 1.2.3.1). Catalysed by aldehyde oxidase: AOX1, 104291038.
- L-Threonine <=> Glycine. L-Threonine <=> Glycine + Acetaldehyde (R00751, EC 4.1.2.48). Catalysed by threonine aldolase: 104283143.
- (S)-Lactate <=> Pyruvate. (S)-Lactate + NAD+ <=> Pyruvate + NADH + H+ (R00703, EC 1.1.1.27). Catalysed by L-lactate dehydrogenase: LDHB (104281643), 104292600.
- epsilon-Caprolactone <=> 6-Hydroxyhexanoic acid. epsilon-Caprolactone + H2O <=> 6-Hydroxyhexanoic acid (R03751, EC 3.1.1.17). Catalysed by gluconolactonase: 104283874, 104283875.
- 6-Hydroxyhexanoic acid <=> Adipate semialdehyde. 6-Hydroxyhexanoic acid + NADP+ <=> Adipate semialdehyde + NADPH + H+ (R05231, EC 1.1.1.2). Catalysed by alcohol dehydrogenase (NADP+): AKR1A1.
- 3-Hydroxy-3-(4-methylpent-3-en-1-yl)glutaryl-CoA <=> 7-Methyl-3-oxo-6-octenoyl-CoA. 3-Hydroxy-3-(4-methylpent-3-en-1-yl)glutaryl-CoA <=> 7-Methyl-3-oxo-6-octenoyl-CoA + Acetate (R08090, EC 4.1.3.4). Catalysed by hydroxymethylglutaryl-CoA lyase: HMGCLL1 (104281793), HMGCL (104283956).
- 3-Hydroxy-5-methylhex-4-enoyl-CoA <=> 5-Methyl-3-oxo-4-hexenoyl-CoA. 3-Hydroxy-5-methylhex-4-enoyl-CoA + NAD+ <=> 5-Methyl-3-oxo-4-hexenoyl-CoA + NADH + H+ (R08094, EC 1.1.1.35). Catalysed by 3-hydroxyacyl-CoA dehydrogenase: HADH.
- O-Phospho-L-serine <=> 3-Phosphonooxypyruvate. O-Phospho-L-serine + 2-Oxoglutarate <=> 3-Phosphonooxypyruvate + L-Glutamate (R04173, EC 2.6.1.52). Catalysed by phosphoserine aminotransferase: PSAT1 (104284399).
- Chloroacetaldehyde <=> Chloroacetic acid. Chloroacetaldehyde + NAD+ + H2O <=> Chloroacetic acid + NADH + H+ (R05286, EC 1.2.1.3). Catalysed by aldehyde dehydrogenase (NAD+): ALDH2, 104284374, 104284405.
- trans-3-Chloro-2-propene-1-ol <=> trans-3-Chloroallyl aldehyde. trans-3-Chloro-2-propene-1-ol + NAD+ <=> trans-3-Chloroallyl aldehyde + NADH + H+ (R05233, EC 1.1.1.1). Catalysed by S-(hydroxymethyl)glutathione dehydrogenase / alcohol dehydrogenase: ADH5.
- trans-3-Chloroallyl aldehyde <=> trans-3-Chloroacrylic acid. trans-3-Chloroallyl aldehyde + H2O <=> trans-3-Chloroacrylic acid + 2 H+ (R05237, EC 1.2.1.3). Catalysed by aldehyde dehydrogenase (NAD+): ALDH2, 104284374, 104284405.
- cis-3-Chloro-2-propene-1-ol <=> cis-3-Chloroallyl aldehyde. cis-3-Chloro-2-propene-1-ol + NAD+ <=> cis-3-Chloroallyl aldehyde + NADH + H+ (R05234, EC 1.1.1.1). Catalysed by S-(hydroxymethyl)glutathione dehydrogenase / alcohol dehydrogenase: ADH5.
- cis-3-Chloroallyl aldehyde <=> cis-3-Chloroacrylic acid. cis-3-Chloroallyl aldehyde + H2O <=> cis-3-Chloroacrylic acid + 2 H+ (R05238, EC 1.2.1.3). Catalysed by aldehyde dehydrogenase (NAD+): ALDH2, 104284374, 104284405.
- Phenylacetaldehyde <=> Phenylacetic acid. Phenylacetaldehyde + NAD+ + H2O <=> Phenylacetic acid + NADH + H+ (R02536, EC 1.2.1.5). Catalysed by aldehyde dehydrogenase (NAD(P)+): 104293649, 104293650.
- Phenylacetaldehyde <=> Phenylacetic acid. Phenylacetaldehyde + NADP+ + H2O <=> Phenylacetic acid + NADPH + H+ (R02537, EC 1.2.1.5). Catalysed by aldehyde dehydrogenase (NAD(P)+): 104293649, 104293650.
- 1-Hydroxymethylnaphthalene <=> 1-Naphthaldehyde. 1-Hydroxymethylnaphthalene + NAD+ <=> 1-Naphthaldehyde + NADH + H+ (R06917, EC 1.1.1.1). Catalysed by S-(hydroxymethyl)glutathione dehydrogenase / alcohol dehydrogenase: ADH5.
- (2-Naphthyl)methanol <=> 2-Naphthaldehyde. (2-Naphthyl)methanol + NAD+ <=> 2-Naphthaldehyde + NADH + H+ (R06927, EC 1.1.1.1). Catalysed by S-(hydroxymethyl)glutathione dehydrogenase / alcohol dehydrogenase: ADH5.
- 2,4-Diamino-6-nitrotoluene <=> 4-Acetamido-2-amino-6-nitrotoluene. 2,4-Diamino-6-nitrotoluene + Acetyl-CoA <=> 4-Acetamido-2-amino-6-nitrotoluene + CoA (R08036, EC 2.3.1.5). Catalysed by arylamine N-acetyltransferase: 104291175, 104291176, 104291177.
- Citronellyl-CoA <=> Geranoyl-CoA. Citronellyl-CoA + Acceptor <=> Geranoyl-CoA + Reduced acceptor (R08089, EC 1.3.99.-). Catalysed by citronellyl-CoA dehydrogenase: 104295600.
- L-Fuconate <=> 2-Dehydro-3-deoxy-L-fuconate. L-Fuconate <=> 2-Dehydro-3-deoxy-L-fuconate + H2O (R03688, EC 4.2.1.68). Catalysed by L-fuconate dehydratase: ENOSF1 (104287912).

Other genes on the map:
- AMACR (104295019): alpha-methylacyl-CoA racemase [K01796; EC 5.1.99.4]
- PDHX (104287716): pyruvate dehydrogenase protein X component, mitochondrial [K13997]

Modules complete in this genome:
- Pentose phosphate pathway (Pentose phosphate cycle) (M00004)
- Pentose phosphate pathway, oxidative phase, glucose-6P => ribulose-5P (M00006)
- Pentose phosphate pathway, non-oxidative phase, fructose-6P => ribose-5P (M00007)
